Exchange/demand reaction in an organism or community that the file does not name
Subsystem of MegaModel for ASV01464;seqs=6653;samples=108 from 1 members (ModelSEED/MicrobiomeNotebooks), a genome-scale metabolic model of an organism or community that the file does not name. It holds 91 reactions and 104 genes.
The model file names no subsystems; reactions are grouped by the subsystem or pathway that their identifiers have in BiGG, VMH, KEGG or MetaCyc, so a group may be only a fragment of its pathway.

1. Demand for ATP, Cytosolic (DM_atp_c_)
   ATP + H2O -> ADP + H+ + phosphate  (cytosol)

2. DNA replication (dreplication)
   -> DNA replication  (cytosol)
   Genes: SFHG_RS00770 and SFHG_RS00790 and SFHG_RS06235 and SFHG_RS03420 and SFHG_RS00775 and SFHG_RS07970 and unknown genes and SFHG_RS02875 and SFHG_RS06420 and SFHG_RS05465 and unknown gene and (SFHG_RS08310 or SFHG_RS00705) and SFHG_RS05440 and SFHG_RS07975 and unknown gene and SFHG_RS05030 and SFHG_RS03885 and SFHG_RS04095 and SFHG_RS06415 and (SFHG_RS04665 or SFHG_RS03050) and SFHG_RS00795 and SFHG_RS06360

3. Protein biosynthesis (pbiosynthesis)
   -> Protein biosynthesis  (cytosol)
   Genes: SFHG_RS03150 and SFHG_RS02295 and SFHG_RS02290 and SFHG_RS05695 and SFHG_RS03130 and SFHG_RS01495 and SFHG_RS04100 and SFHG_RS02280 and SFHG_RS09655 and SFHG_RS05335 and SFHG_RS02345 and SFHG_RS05690 and SFHG_RS03455 and SFHG_RS04980 and SFHG_RS04975 and SFHG_RS03770 and SFHG_RS02270 and SFHG_RS02190 and SFHG_RS05530 and SFHG_RS05045 and SFHG_RS09045 and SFHG_RS01890 and SFHG_RS06330 and SFHG_RS02285 and SFHG_RS09390 and unknown genes and SFHG_RS03500 and SFHG_RS01235 and SFHG_RS09480 and SFHG_RS04455 and SFHG_RS01500 and SFHG_RS04185 and SFHG_RS03125 and SFHG_RS09485 and SFHG_RS00710 and SFHG_RS02315 and SFHG_RS02320 and SFHG_RS09680 and SFHG_RS05620 and SFHG_RS09665 and SFHG_RS09670 and SFHG_RS02335 and SFHG_RS02300 and SFHG_RS03505 and SFHG_RS02265 and SFHG_RS03100 and SFHG_RS05595 and SFHG_RS00695 and SFHG_RS03120 and SFHG_RS09055 and SFHG_RS09640 and SFHG_RS03895 and SFHG_RS03385 and SFHG_RS09050 and SFHG_RS05505 and SFHG_RS06325 and SFHG_RS02310 and SFHG_RS02325 and unknown gene and SFHG_RS03105 and SFHG_RS03705 and SFHG_RS04895 and SFHG_RS03115 and SFHG_RS05340 and SFHG_RS02340 and SFHG_RS03765 and SFHG_RS05085 and SFHG_RS02275 and SFHG_RS00805 and SFHG_RS02305 and SFHG_RS00700 and SFHG_RS00500 and SFHG_RS02330 and SFHG_RS09675 and SFHG_RS05005 and SFHG_RS06070

4. RNA transcription (rtranscription)
   -> RNA transcription  (cytosol)
   Genes: SFHG_RS07190 and unknown gene and SFHG_RS09660 and unknown genes and SFHG_RS10315 and unknown gene and SFHG_RS05035 and SFHG_RS03315 and SFHG_RS04710 and SFHG_RS03425 and SFHG_RS07195 and SFHG_RS04990

Boundary reactions, cytosol, leaves the system: 4-Hydroxy-benzyl alcohol; 5-deoxyribose; teichuronic acid (GlcA + GalNac, 45 repeating unit).

Boundary reactions, cytosol, both ways: 4,5-dihydroxy-2,3-pentanedione; Produced biomass; Peptidoglycan polymer (n-1 subunits).

Boundary reactions, extracellular space, both ways: 1,2-Diacyl-sn-glycerol (dioctadecanoyl, n-C18:0); meso-2,6-Diaminoheptanedioate; Acetate; Adenosylcobalamin; L-alanine; L-alanyl-L-aspartate; L-alanyl-L-glutamine; L-alanyl-L-glutamate; L-alanylglycine; L-alanyl-L-histidine; L-alanyl-L-leucine; L-alanyl-L-threonine; L-arginine; arsenite; arsenate; Biotin; calcium(2+); Cob(I)alamin; Cob(II)alamin; Cadmium; L-cysteinylglycine; Chloride; Carbon dioxide; Co2+; Cu2+; Fe2+; Fe3+; Folate; Formate; L-glutamate; Glycyl-L-asparagine; Glycyl-L-aspartate; Glycerol 3-phosphate; Gly-Cys; Glycyl-L-glutamine; Glycyl-L-glutamate; Glycylleucine; Glycyl-L-methionine; Glycylphenylalanine; Glycylproline; Glycyl-L-tyrosine; proton; Water; Hg2+; L-histidine; Hypoxanthine; L-isoleucine; potassium; L-leucine; D-Methionine; L-methionine; L-methionyl-L-alanine; L-methionine-R-sulfoxide; L-Methionine Sulfoxide; magnesium; Mn2+; Menaquinone 7; Sodium; Ammonium; O2; Ornithine; Lead; L-phenylalanine; Protoheme; hydrogenphosphate; (R)-Pantothenate; Diphosphate; L-proline; Ubiquinone-8; Riboflavin; L-serine; Siroheme; sulfate; Spermidine; Succinate; Thiamin; Thymidine; L-tryptophan; L-tyrosine; L-valine; Zinc.

Genes: SFHG_RS00770, SFHG_RS00790, SFHG_RS06235, SFHG_RS03420, SFHG_RS00775, SFHG_RS07970, SFHG_RS02875, SFHG_RS06420, SFHG_RS05465, SFHG_RS08310, SFHG_RS00705, SFHG_RS05440, SFHG_RS07975, SFHG_RS05030, SFHG_RS03885, SFHG_RS04095, SFHG_RS06415, SFHG_RS04665, SFHG_RS03050, SFHG_RS00795, SFHG_RS06360, SFHG_RS03150, SFHG_RS02295, SFHG_RS02290, SFHG_RS05695, SFHG_RS03130, SFHG_RS01495, SFHG_RS04100, SFHG_RS02280, SFHG_RS09655, SFHG_RS05335, SFHG_RS02345, SFHG_RS05690, SFHG_RS03455, SFHG_RS04980, SFHG_RS04975, SFHG_RS03770, SFHG_RS02270, SFHG_RS02190, SFHG_RS05530, SFHG_RS05045, SFHG_RS09045, SFHG_RS01890, SFHG_RS06330, SFHG_RS02285, SFHG_RS09390, SFHG_RS03500, SFHG_RS01235, SFHG_RS09480, SFHG_RS04455, SFHG_RS01500, SFHG_RS04185, SFHG_RS03125, SFHG_RS09485, SFHG_RS00710, SFHG_RS02315, SFHG_RS02320, SFHG_RS09680, SFHG_RS05620, SFHG_RS09665, SFHG_RS09670, SFHG_RS02335, SFHG_RS02300, SFHG_RS03505, SFHG_RS02265, SFHG_RS03100, SFHG_RS05595, SFHG_RS00695, SFHG_RS03120, SFHG_RS09055, SFHG_RS09640, SFHG_RS03895, SFHG_RS03385, SFHG_RS09050, SFHG_RS05505, SFHG_RS06325, SFHG_RS02310, SFHG_RS02325, SFHG_RS03105, SFHG_RS03705, SFHG_RS04895, SFHG_RS03115, SFHG_RS05340, SFHG_RS02340, SFHG_RS03765, SFHG_RS05085, SFHG_RS02275, SFHG_RS00805, SFHG_RS02305, SFHG_RS00700, SFHG_RS00500, SFHG_RS02330, SFHG_RS09675, SFHG_RS05005, SFHG_RS06070, SFHG_RS07190, SFHG_RS09660, SFHG_RS10315, SFHG_RS05035, SFHG_RS03315, SFHG_RS04710, SFHG_RS03425, SFHG_RS07195, SFHG_RS04990